glycogen degradation II in an organism or community that the file does not name
Subsystem of sf301 (PaulineGHG/aucomana), a genome-scale metabolic model of an organism or community that the file does not name. It holds 5 reactions and 12 genes.

reaction | equation | compartment | EC | gene rule | PMID
GLUCOKIN-RXN: glucokinase | D-glucopyranose + ATP => D-glucopyranose 6-phosphate + ADP + H+ | cytosol | - | (SF1123) or (SF1202) or (SF2454) or (SF3258) or (SF1203) or (SF0617) or (SF1615) | -
PHOSPHOGLUCMUT-RXN: phosphoglucomutase | α-D-glucopyranose 1-phosphate <=> D-glucopyranose 6-phosphate | cytosol | - | (SF3216) or (SF0605) | -
GLYCOPHOSPHORYL-RXN: maltodextrin phosphorylase | a glycogen + phosphate => an α-limit dextrin + α-D-glucopyranose 1-phosphate | cytosol | - | (SF3451) or (SF3440) | -
RXN-19947: 4-alpha-glucanotransferase (amylomaltase) | an α-limit dextrin => a debranched α-limit dextrin | cytosol | - | SF3439 | -
RXN-9025: maltodextrin phosphorylase | a debranched α-limit dextrin + phosphate => α-D-glucopyranose 1-phosphate | cytosol | - | (SF3440) or (SF3451) | -